AGORA2 Gardnerella vaginalis 14019 MetR: Inositol phosphate metabolism
Organism: Gardnerella vaginalis 14019 MetR
4 reactions and 2 genes.
Reactions are grouped by the subsystem they have in other AGORA2 strains.

reaction | equation | compartment | EC | gene rule | PMID
Myo-inositol-1-phosphate isomerase | 1D-myo-inositol 1-phosphate(2-) <=> D-Glucose 6-phosphate | cytoplasm | 5.5.1.4 | AM507_RS06375 | -
Myo-Inositol 1-Phosphatase | H2O + 1D-myo-inositol 1-phosphate(2-) => myo-inositol + phosphate | cytoplasm | 3.1.3.25 | AM507_RS04305 | -
Myo-Inositol 3-Phosphatase | H2O + 1D-myo-inositol 3-phosphate(2-) => myo-inositol + phosphate | cytoplasm | 3.1.3.25 | AM507_RS04305 | -
Myo-Inositol 4-Phosphatase | H2O + 1D-myo-inositol 4-phosphate(2-) => myo-inositol + phosphate | cytoplasm | 3.1.3.25 | AM507_RS04305 | -